One subsystem of iJO1366_Shen2013 (zakandrewking/hindsight), a genome-scale metabolic model of Escherichia coli str. K-12 substr. MG1655: 8 reactions and 10 genes.

1. Isocitrate lyase, EC 4.1.3.1
   Isocitrate -> Succinate + Glyoxylate  (cytosol)
   Genes: aceA [b4015]

2. Malate synthase, EC 2.3.3.9
   H2O + Acetyl-CoA + Glyoxylate -> L-Malate + CoA + H+  (cytosol)
   Genes: aceB [b4014] or glcB [b2976]

3. Malic enzyme (NAD), EC 1.1.1.38, 1.1.1.39
   NAD+ + L-Malate -> Pyruvate + CO2 + NADH  (cytosol)
   Genes: maeA [b1479]

4. Malic enzyme (NADP), EC 1.1.1.40
   NADP+ + L-Malate -> NADPH + Pyruvate + CO2  (cytosol)
   Genes: maeB [b2463]

5. Inorganic diphosphatase, EC 3.6.1.1
   Diphosphate + H2O -> 2 Phosphate + H+  (cytosol)
   Genes: umpG [b2744] or ppa [b4226] or ppx [b2502]

6. Inorganic triphosphatase, EC 3.6.1.25
   Inorganic triphosphate + H2O -> Diphosphate + Phosphate + H+  (cytosol)
   Genes: ppx [b2502] or umpG [b2744]

7. Phosphoenolpyruvate carboxylase, EC 4.1.1.31
   H2O + CO2 + Phosphoenolpyruvate -> H+ + Oxaloacetate + Phosphate  (cytosol)
   Genes: ppc [b3956]

8. Phosphoenolpyruvate carboxykinase, EC 4.1.1.49
   Oxaloacetate + ATP -> Phosphoenolpyruvate + CO2 + ADP  (cytosol)
   Genes: pck [b3403]

Subsystem: Anaplerotic Reactions